Path2Models BMID000000141911: One carbon pool by folate
Organism: Acidianus hospitalis (strain W1)
18 reactions and 11 genes.
The model assigns no subsystems; reactions are grouped by the KEGG pathway of their KEGG reaction, so a group may be only a fragment of its pathway. Arrows are two-way because the pipeline did not curate directions.

1. 5,10-methylenetetrahydrofolate,NADPH:dUMP C-methyltransferase, EC 2.1.1.148
   H(+) + (6R)-5,10-methylenetetrahydrofolate + dUMP + NADPH <=> dTMP + NADP(+) + (6S)-5,6,7,8-tetrahydrofolate  (intracellular)
   Genes: thyX [Ahos_1198] or MetaCyc_GHY6_1236_MONOMER

2. 5,10-methylenetetrahydrofolate:NADP+ oxidoreductase, EC 1.5.1.5
   (6R)-5,10-methylenetetrahydrofolate + NADP(+) <=> (6R)-5,10-methenyltetrahydrofolate + NADPH  (intracellular)

3. R04326, EC 2.1.2.2
   H2O + N(1)-(5-phospho-D-ribosyl)glycinamide(1-) + (6R)-5,10-methenyltetrahydrofolate <=> 2 H(+) + N(2)-formyl-N(1)-(5-phospho-D-ribosyl)glycinamide(2-) + (6S)-5,6,7,8-tetrahydrofolate  (intracellular)
   Genes: purT [Ahos_0052]

4. 10-Formyltetrahydrofolate:5'-phosphoribosylglycinamide formyltransferase, EC 2.1.2.2
   H(+) + N(2)-formyl-N(1)-(5-phospho-D-ribosyl)glycinamide(2-) + (6S)-5,6,7,8-tetrahydrofolate <=> 10-formyltetrahydrofolate(2-) + N(1)-(5-phospho-D-ribosyl)glycinamide(1-)  (intracellular)
   Genes: purT [Ahos_0052]

5. 10-Formyltetrahydrofolate:5'-phosphoribosyl-5-amino-4-imidazolecarboxamide formyltransferase, EC 2.1.2.3
   10-formyltetrahydrofolate(2-) + 5-amino-1-(5-phospho-D-ribosyl)imidazole-4-carboxamide(2-) <=> 5-formamido-1-(5-phospho-D-ribosyl)imidazole-4-carboxamide(2-) + (6S)-5,6,7,8-tetrahydrofolate  (intracellular)
   Genes: AHOS_RS03920 [Ahos_0764] or AHOS_RS03925 [Ahos_0765] or purT [Ahos_0052]

6. 5,10-Methylenetetrahydrofolate:glycine hydroxymethyltransferase, EC 2.1.2.1
   (6R)-5,10-methylenetetrahydrofolate + H2O + glycine <=> L-serine + (6S)-5,6,7,8-tetrahydrofolate  (intracellular)
   Genes: glyA [Ahos_1306] or gcvT [Ahos_1326] or MetaCyc_GHY6_1350_MONOMER

7. S-aminomethyldihydrolipoylprotein:(6S)-tetrahydrofolate aminomethyltransferase (ammonia-forming), EC 2.1.2.10
   NH4(+) + dihydrolipoylprotein + (6R)-5,10-methylenetetrahydrofolate <=> (6S)-5,6,7,8-tetrahydrofolate + S(8)-aminomethyldihydrolipoylprotein  (intracellular)
   Genes: gcvT [Ahos_1326] or glyA [Ahos_1306]

8. 5-Methyltetrahydrofolate:L-homocysteine S-methyltransferase, EC 2.1.1.13, 2.1.1.14
   L-methionine zwitterion + (6S)-5,6,7,8-tetrahydrofolate <=> homocysteine zwitterion + 5-methyltetrahydrofolate(2-)  (intracellular)
   Genes: AHOS_RS03665 [Ahos_0718] or AHOS_RS03670 [Ahos_0719]

9. Trimethylsulfonium:tetrahydrofolate N-methyltransferase, EC 2.1.1.19
   H(+) + 5-methyltetrahydrofolate(2-) + dimethyl sulfide <=> trimethylsulfonium + (6S)-5,6,7,8-tetrahydrofolate  (intracellular)

10. 5,10-Methylenetetrahydrofolate:D-alanine 2-hydroxymethyltransferase, EC 2.1.2.7
   D-alanine zwitterion + (6R)-5,10-methylenetetrahydrofolate + H2O <=> 2-methylserine zwitterion + (6S)-5,6,7,8-tetrahydrofolate  (intracellular)
   Genes: glyA [Ahos_1306] or gcvT [Ahos_1326]

11. Formate:tetrahydrofolate ligase (ADP-forming), EC 3.5.4.9, 6.3.4.3
   ATP + formate + (6S)-5,6,7,8-tetrahydrofolate <=> 10-formyltetrahydrofolate(2-) + ADP + phosphate  (intracellular)
   Genes: purT [Ahos_0052]

12. 10-Formyltetrahydrofolate amidohydrolase, EC 3.5.1.10
   H2O + 10-formyltetrahydrofolate(2-) <=> H(+) + formate + (6S)-5,6,7,8-tetrahydrofolate  (intracellular)

13. 5,10-Methenyltetrahydrofolate 5-hydrolase (decyclizing), EC 3.5.4.9, 6.3.4.3
   H2O + (6R)-5,10-methenyltetrahydrofolate <=> H(+) + 10-formyltetrahydrofolate(2-)  (intracellular)

14. 5-methyltetrahydrofolate:NAD+ oxidoreductase, EC 1.5.1.20
   H(+) + NADH(2-) + (6R)-5,10-methylenetetrahydrofolate <=> 5-methyltetrahydrofolate(2-) + NAD(+)  (intracellular)

15. 5-methyltetrahydrofolate:ferredoxin oxidoreductase, EC 1.5.7.1
   2 H(+) + 2 reduced ferredoxin + (6R)-5,10-methylenetetrahydrofolate <=> 2 oxidized ferredoxin + 5-methyltetrahydrofolate(2-)  (intracellular)

16. 5,10-methylenetetrahydrofolate:NAD+ oxidoreductase, EC 1.5.1.15, 1.5.1.5
   (6R)-5,10-methylenetetrahydrofolate + NAD(+) <=> NADH(2-) + (6R)-5,10-methenyltetrahydrofolate  (intracellular)

17. 5-Formyltetrahydrofolate cyclo-ligase (ADP-forming), EC 6.3.3.2
   H(+) + ATP + 5-Formyltetrahydrofolate <=> H(+) + (6R)-5,10-methenyltetrahydrofolate + ADP + phosphate  (intracellular)
   Genes: AHOS_RS00620 [Ahos_0122]

18. S-Aminomethyldihydrolipoylprotein:(6S)-tetrahydrofolate aminomethyltransferase (ammonia-forming), EC 2.1.2.10
   H2O + (6R)-5,10-methenyltetrahydrofolate <=> H(+) + 5-Formyltetrahydrofolate  (intracellular)
   Genes: gcvT [Ahos_1326]